Cecum.out.p_ctg.gfa.seq.fa.len.circular.fa.009 (ParkinsonLab/ChickenGIT_modeling): peptidoglycan recycling I
Organism: an organism or community that the file does not name
6 reactions and 5 genes.

- D-Glucosamine1-phosphate <=> D-Glucosamine phosphate in the cytosol. D-Glucosamine 1-phosphate 1,6-phosphomutase (EC 5.4.2.10), encoded by Cecum_out_p_ctg_gfa_seq_fa_len_circular__1473031_1474359. KEGG R02060; MetaNetX MNXR102526.
- Acetyl-CoA + D-Glucosamine1-phosphate => H+ + CoA + N-Acetyl-D-glucosamine1-phosphate in the cytosol. Acetyl-CoA:D-glucosamine-1-phosphate N-acetyltransferase (EC 2.3.1.157), encoded by Cecum_out_p_ctg_gfa_seq_fa_len_circular__1187180_1188439.
- UTP + N-Acetyl-D-glucosamine1-phosphate <=> PPi + UDP-N-acetylglucosamine in the cytosol. UTP:N-acetyl-alpha-D-glucosamine-1-phosphate uridylyltransferase (EC 2.7.7.23), encoded by Cecum_out_p_ctg_gfa_seq_fa_len_circular__1187180_1188439.
- Phosphoenolpyruvate + UDP-N-acetylglucosamine => Phosphate + UDP-N-acetylglucosamine enolpyruvate in the cytosol. Phosphoenolpyruvate:UDP-N-acetyl-D-glucosamine 1-carboxyvinyl-transferase (EC 2.5.1.7), encoded by Cecum_out_p_ctg_gfa_seq_fa_len_circular__1030748_1031986 or Cecum_out_p_ctg_gfa_seq_fa_len_circular__794486_795736. KEGG R00660; MetaNetX MNXR105032.
- H+ + NADH + UDP-N-acetylglucosamine enolpyruvate => NAD + UDP-MurNAc in the cytosol. UDP-N-acetylmuramate:NADP+ oxidoreductase (EC 1.3.1.98, 1.1.1.158), encoded by Cecum_out_p_ctg_gfa_seq_fa_len_circular__1381536_1382438. MetaNetX MNXR108012.
- H+ + NADPH + UDP-N-acetylglucosamine enolpyruvate => NADP + UDP-MurNAc in the cytosol. UDP-N-acetylmuramate:NADP+ oxidoreductase (EC 1.3.1.98, 1.1.1.158), encoded by Cecum_out_p_ctg_gfa_seq_fa_len_circular__1381536_1382438. MetaNetX MNXR105041.

Genes: Cecum_out_p_ctg_gfa_seq_fa_len_circular__1187180_1188439, Cecum_out_p_ctg_gfa_seq_fa_len_circular__1030748_1031986, Cecum_out_p_ctg_gfa_seq_fa_len_circular__794486_795736, Cecum_out_p_ctg_gfa_seq_fa_len_circular__1473031_1474359, Cecum_out_p_ctg_gfa_seq_fa_len_circular__1381536_1382438